Coprosoma_intestinipullorum_corn_gapFilled_adapted (ParkinsonLab/Chicken_microbiome): sucrose degradation IV (sucrose phosphorylase)
Organism: an organism or community that the file does not name
5 reactions and 1 gene.

1. alpha-D-Glucose 1-phosphate 1,6-phosphomutase (rxn00704_c0), EC 5.4.2.2, 2.7.5.1
   Glucose-1-phosphate <-> D-glucose-6-phosphate  (cytosol)
   Genes: k141_175_2373_3698

2. D-Ribose 1,5-phosphomutase (rxn00778_c0), EC 5.4.2.2, 2.7.5.1
   Ribose 1-phosphate <-> ribose-5-phosphate  (cytosol)
   Genes: k141_175_2373_3698

3. alpha-D-Hexose 1-phosphate 1,6-phosphomutase (rxn02379_c0), EC 5.4.2.2, 2.7.5.1
   alpha-D-Hexose 1-phosphate <-> alpha-D-Hexose 6-phosphate  (cytosol)
   Genes: k141_175_2373_3698

4. alpha-D-glucose 1,6-phosphomutase (rxn12204_c0), EC 5.4.2.2, 2.7.5.1
   Glucose-1-phosphate <-> beta-D-Glucose 6-phosphate  (cytosol)
   Genes: k141_175_2373_3698

5. D-Ribose 1,5-phosphomutase (rxn15115_c0), EC 5.4.2.2, 2.7.5.1
   Ribose 1-phosphate <-> alpha-D-Ribose 5-phosphate  (cytosol)
   Genes: k141_175_2373_3698